One subsystem of Model Exported from COBRA Toolbox (emilpaulitz/PCM), a genome-scale metabolic model of an organism or community that the file does not name: 3 reactions and 4 genes.

1. APS reductase, EC 1.8.4.9
   2 Glutathione + Adenosine 5-phosphosulfate → Adenosine 5-monophosphate + 2 H+, proton + Sulfite + Glutathione disulfide  (chloroplast)
   Genes: LOC104441413

2. ATP sulfurylase, EC 2.7.7.4
   Adenosine 5-triphosphate + Sulfate + H+, proton → Diphosphate, Pyrophosphate + Adenosine 5-phosphosulfate  (chloroplast)
   Genes: LOC104448826 or lcl_NC_052617.1_prot_XP_010061038.2_1511

3. SO3 reductase, EC 1.8.7.1
   7 H+, proton + Sulfite + 6 Reduced ferredoxin → 3 H2O, water + 6 Oxidized ferredoxin + Hydrosulfide  (chloroplast)
   Genes: lcl_NC_052613.1_prot_XP_039163165.1_4416

Genes: LOC104441413, LOC104448826, lcl_NC_052617.1_prot_XP_010061038.2_1511, lcl_NC_052613.1_prot_XP_039163165.1_4416

Subsystem: sulfur assimilation